One subsystem of 1496.3078.PATRIC.KEGGprot.bhi (csbl/cdifficile_diet_interactions), a genome-scale metabolic model of an organism or community that the file does not name: 7 reactions and 17 genes.
The model file names no subsystems; reactions are grouped by the subsystem or pathway that their identifiers have in BiGG, VMH, KEGG or MetaCyc, so a group may be only a fragment of its pathway.
Identifiers like cdc:CD196_3382 are KEGG genes, often of other species, which seem to stand in for this genome's matching genes.

- Carbamate + ATP ⇌ ADP + Carbamoylphosphate in the cytosol. ATP:carbamate phosphotransferase (EC 2.7.2.2), encoded by cdc:CD196_3382 or cdf:CD630_35880 or haxi:HAALTHF_04080n or cdf:CD630_35890 or cdf:CD630_35910.
- R-CN + 2 H2O ⇌ Carboxylic acid + NH3 in the cytosol. Nitrile aminohydrolase (EC 3.5.5.1, 3.5.5.2, 3.5.5.5), encoded by cdf:CD630_28420 or lrs:PX52LOC_04805.
- Ethylnitronate + O2 + H+ + FMNH2 ⇌ H2O + FMN + Acetaldehyde + Nitrite in the cytosol. ethylnitronate:oxygen 2-oxidoreductase (nitrite-forming) (EC 1.13.12.16), encoded by amij:EQM06_11510 or pdc:CDIF630_02349.
- Nitrite + 3 NADH + 4 H+ → NH4OH + H2O + 3 NAD in the cytosol. ammonium-hydroxide:NADP+ oxidoreductase (EC 1.7.1.4), encoded by cbj:H04402_01403 or cia:BEN51_09555 or ctyk:CTK_C27930 or fva:FV113G1_06790.
- 7 H+ + Nitrite + 6 Reducedferredoxin ⇌ 2 H2O + NH3 + 6 Oxidizedferredoxin in the cytosol. Ferredoxin--Nitrite Reductase (EC 1.7.7.1), encoded by cdf:CD630_24310.
- N2 + 16 H2O + 16 ATP + 8 Reducedferredoxin ⇌ H2 + 16 ADP + 16 Phosphate + 2 NH3 + 6 H+ + 8 Oxidizedferredoxin in the cytosol. reduced ferredoxin:dinitrogen oxidoreductase (ATP-hydrolysing) (EC 1.18.6.1), encoded by tsg:HLK68_07465 or mzi:HWN40_01995.
- Hydroxylamine + NADH + 2 H+ → H2O + NAD + NH3 in the cytosol. Hydroxylamine Reductase (Nadh) (EC 1.7.1.10, 1.7.99.1), encoded by cdf:CD630_21680.

Subsystem: Nitrogen metabolism